Cysteine and methionine metabolism - Saccharolobus sp. E5-1-F
KEGG pathway sule00270
Organism: Saccharolobus sp. E5-1-F (Prokaryotes > Archaea > Thermoproteota > Saccharolobus)
The steps and any description are KEGG's general ones. This genome's genes are matched to them by orthology.
Class: Metabolism > Amino acid metabolism

Cysteine and methionine are sulfur-containing amino acids. Cysteine is synthesized from serine through different pathways in different organism groups. In bacteria and plants, cysteine is converted from serine (via acetylserine) by transfer of hydrogen sulfide. In animals, methionine-derived homocysteine is used as sulfur source and its condensation product with serine (cystathionine) is converted to cysteine. Cysteine is metabolized to pyruvate in multiple routes. Methionine is an essential amino acid, which animals cannot synthesize. In bacteria and plants, methionine is synthesized from aspartate. S-Adenosylmethionine (SAM), synthesized from methionine and ATP, is a methyl group donor in many important transfer reactions including DNA methylation for regulation of gene expression. SAM may also be used to regenerate methionine in the methionine salvage pathway.

Methionine biosynthesis, aspartate => homoserine => methionine (module M00017, partly present)
(1) L-Aspartate => 4-Phospho-L-aspartate. ATP + L-Aspartate <=> ADP + 4-Phospho-L-aspartate (R00480, EC 2.7.2.4). Catalysed by aspartate kinase: GFS03_07495.
(2) 4-Phospho-L-aspartate => L-Aspartate 4-semialdehyde. L-Aspartate 4-semialdehyde + Orthophosphate + NADP+ <=> 4-Phospho-L-aspartate + NADPH + H+ (R02291, EC 1.2.1.11). Catalysed by aspartate-semialdehyde dehydrogenase: asd (GFS03_07500).
(3) L-Aspartate 4-semialdehyde <=> L-Homoserine. L-Homoserine + NAD+ <=> L-Aspartate 4-semialdehyde + NADH + H+ (R01773, EC 1.1.1.3). Catalysed by homoserine dehydrogenase: GFS03_08465. Alternatively: L-Homoserine + NADP+ <=> L-Aspartate 4-semialdehyde + NADPH + H+ (R01775, EC 1.1.1.3). Catalysed by homoserine dehydrogenase: GFS03_08465.
(4) L-Homoserine <=> O-Succinyl-L-homoserine. Reaction R01777. No gene is listed for this step.
(5) O-Succinyl-L-homoserine => L-Cystathionine. O-Succinyl-L-homoserine + L-Cysteine <=> L-Cystathionine + Succinate (R03260, EC 2.5.1.48). Catalysed by cystathionine gamma-synthase: GFS03_02375.
(6) From the product of step 3: L-Homoserine => O-Phospho-L-homoserine. ATP + L-Homoserine <=> ADP + O-Phospho-L-homoserine (R01771, EC 2.7.1.39). Catalysed by homoserine kinase: GFS03_02370.
(7) O-Phospho-L-homoserine => L-Cystathionine. Reaction R13363. No gene is listed for this step.
(8) L-Cystathionine => L-Homocysteine. Reaction R01286. No gene is listed for this step.
(9) L-Homocysteine => L-Methionine. 5-Methyltetrahydropteroyltri-L-glutamate + L-Homocysteine <=> Tetrahydropteroyltri-L-glutamate + L-Methionine (R04405, EC 2.1.1.14). Catalysed by 5-methyltetrahydropteroyltriglutamate--homocysteine methyltransferase: GFS03_09525, GFS03_09530.

Methionine degradation (module M00035, partly present)
(1) L-Methionine => S-Adenosyl-L-methionine. Orthophosphate + Diphosphate + S-Adenosyl-L-methionine <=> ATP + L-Methionine + H2O (R00177, EC 2.5.1.6). Catalysed by S-adenosylmethionine synthetase: GFS03_10620.
(2) S-Adenosyl-L-methionine => S-Adenosyl-L-homocysteine. S-Adenosyl-L-methionine + DNA cytosine <=> S-Adenosyl-L-homocysteine + 5-Methylcytosine in DNA (R04858, EC 2.1.1.37). Catalysed by DNA (cytosine-5)-methyltransferase 1: dcm (GFS03_10260).
(3) S-Adenosyl-L-homocysteine => L-Homocysteine. S-Adenosyl-L-homocysteine + H2O <=> Adenosine + L-Homocysteine (R00192, EC 3.13.2.1). Catalysed by adenosylhomocysteinase: GFS03_07800.
(4) L-Serine + L-Homocysteine => L-Cystathionine. Reaction R01290. No gene is listed for this step.

Further reactions
  S-Adenosyl-L-methionine => S-Adenosylmethioninamine. S-Adenosyl-L-methionine + H+ <=> S-Adenosylmethioninamine + CO2 (R00178, EC 4.1.1.50). Catalysed by S-adenosylmethionine decarboxylase: speD (GFS03_08795), speD (GFS03_09010).
  S-Adenosylmethioninamine => 5'-Methylthioadenosine. S-Adenosylmethioninamine + Putrescine <=> 5'-Methylthioadenosine + Spermidine (R01920, EC 2.5.1.16). Catalysed by spermidine synthase: speE (GFS03_07755).
  5'-Methylthioadenosine => S-Methyl-5-thio-D-ribose 1-phosphate. 5'-Methylthioadenosine + Orthophosphate <=> Adenine + S-Methyl-5-thio-D-ribose 1-phosphate (R01402, EC 2.4.2.28). Catalysed by 5'-methylthioadenosine phosphorylase: GFS03_00545, GFS03_02250.
  5'-Methylthioadenosine => 5'-S-Methyl-5'-thioinosine. 5'-Methylthioadenosine + H2O <=> 5'-S-Methyl-5'-thioinosine + Ammonia (R09660, EC 3.5.4.31). Catalysed by 5-methylthioadenosine/S-adenosylhomocysteine deaminase: GFS03_08365.
  S-Inosyl-L-homocysteine => S-Adenosyl-L-homocysteine. S-Adenosyl-L-homocysteine + H2O <=> S-Inosyl-L-homocysteine + Ammonia (R00193, EC 3.5.4.28). Catalysed by 5-methylthioadenosine/S-adenosylhomocysteine deaminase: GFS03_08365.
  O-Acetyl-L-homoserine => L-Homocysteine. O-Acetyl-L-homoserine + Thiosulfate + Thioredoxin + H+ <=> L-Homocysteine + Sulfite + Thioredoxin disulfide + Acetate (R02026). Catalysed by cystathionine gamma-synthase: GFS03_02375.
  O-Acetyl-L-homoserine => L-Cystathionine. O-Acetyl-L-homoserine + L-Cysteine <=> L-Cystathionine + Acetate (R03217, EC 2.5.1.48). Catalysed by cystathionine gamma-synthase: GFS03_02375.
  O-Succinyl-L-homoserine => 2-Oxobutanoate. O-Succinyl-L-homoserine + H2O <=> 2-Oxobutanoate + Succinate + Ammonia (R00999, EC 2.5.1.48). Catalysed by cystathionine gamma-synthase: GFS03_02375.
  O-Succinyl-L-homoserine => L-Homocysteine. O-Succinyl-L-homoserine + Hydrogen sulfide <=> L-Homocysteine + Succinate (R01288, EC 2.5.1.48). Catalysed by cystathionine gamma-synthase: GFS03_02375.
  3-Sulfino-L-alanine => 3-Sulfinylpyruvate. 3-Sulfino-L-alanine + 2-Oxoglutarate <=> 3-Sulfinylpyruvate + L-Glutamate (R02619, EC 2.6.1.1). Catalysed by aspartate aminotransferase: GFS03_07415.
  Mercaptopyruvate => Pyruvate. Mercaptopyruvate + Thioredoxin <=> Hydrogen sulfide + Pyruvate + Thioredoxin disulfide (R03105, EC 2.8.1.2). Catalysed by thiosulfate/3-mercaptopyruvate sulfurtransferase: GFS03_12980, GFS03_06820.
  L-Cysteine <=> Mercaptopyruvate. L-Cysteine + 2-Oxoglutarate <=> Mercaptopyruvate + Glutamate (R00896, EC 2.6.1.1). Catalysed by aspartate aminotransferase: GFS03_07415.
  L-Cysteate <=> 3-Sulfopyruvate. L-Cysteate + 2-Oxoglutarate <=> 3-Sulfopyruvate + L-Glutamate (R02433, EC 2.6.1.1). Catalysed by aspartate aminotransferase: GFS03_07415.
  3-Phosphonooxypyruvate <=> 3-Phospho-D-glycerate. 3-Phospho-D-glycerate + NAD+ <=> 3-Phosphonooxypyruvate + NADH + H+ (R01513, EC 1.1.1.95). Catalysed by D-3-phosphoglycerate dehydrogenase / 2-oxoglutarate reductase: GFS03_05175, GFS03_07370.
  (2R)-3-Sulfolactate <=> 3-Sulfopyruvate. (2R)-3-Sulfolactate + NAD+ <=> 3-Sulfopyruvate + NADH + H+ (R07136, EC 1.1.1.37). Catalysed by malate dehydrogenase: GFS03_01145.
  (2R)-3-Sulfolactate => HSO3- + Pyruvate. (2R)-3-Sulfolactate <=> Pyruvate + HSO3- (R07633, EC 4.4.1.24). Catalysed by (2R)-sulfolactate sulfo-lyase subunit alpha: GFS03_03725; (2R)-sulfolactate sulfo-lyase subunit beta: GFS03_03720.

Compounds on the reference map, across all species
S-Adenosyl-L-methionine; S-Adenosyl-L-homocysteine; Pyruvate; L-Alanine; L-Aspartate; Glutathione; Sulfate; L-Serine; L-Methionine; Sulfite; L-Cysteine; 2-Oxobutanoate; L-Homocysteine; 5'-Methylthioadenosine; 3-Phospho-D-glycerate; L-Homoserine; Hydrogen sulfide; Methanethiol; L-Aspartate 4-semialdehyde; L-Cystine; L-Cysteate; 3-Sulfino-L-alanine; D-Cysteine; Mercaptopyruvate; O-Acetyl-L-serine; O-Phospho-L-serine; O-Acetyl-L-homoserine; O-Succinyl-L-homoserine; S-Adenosylmethioninamine; 4-Methylthio-2-oxobutanoic acid; 1-Aminocyclopropane-1-carboxylate; L-Homocystine; Thiocysteine; Dehydroalanine; L-Cystathionine; (S)-2-Aminobutanoate; L-Methionine S-oxide; 4-Phospho-L-aspartate; 5-Methylthio-D-ribose; N-Formylmethionine; 3-Phosphonooxypyruvate; S-Inosyl-L-homocysteine; S-Ribosyl-L-homocysteine; S-Methyl-5-thio-D-ribose 1-phosphate; S-Methyl-5-thio-D-ribulose 1-phosphate; Nicotianamine; Aminoacyl-L-methionine; S-Glutathionyl-L-cysteine; 3-Sulfinylpyruvate; 3-Sulfopyruvate; 3-Mercaptolactate; S-Sulfo-L-cysteine; Ethylene; 3-(Methylthio)propanoate; Sulfur dioxide; 1-Deoxy-D-xylulose 5-phosphate; HSO3-; (S)-3-Sulfolactate; (2R)-3-Sulfolactate; 1,2-Dihydroxy-5-(methylthio)pent-1-en-3-one; 2,3-Diketo-5-methylthiopentyl-1-phosphate; 2-Hydroxy-3-keto-5-methylthiopentenyl-1-phosphate; N-Acyl-L-homoserine lactone; 5'-S-Methyl-5'-thioinosine; gamma-L-Glutamyl-L-2-aminobutyrate; Ophthalmate; S-Methyl-1-thio-D-xylulose 5-phosphate

Related pathways
  Glycolysis / Gluconeogenesis; Alanine, aspartate and glutamate metabolism; Glycine, serine and threonine metabolism; Valine, leucine and isoleucine biosynthesis; Taurine and hypotaurine metabolism; Glutathione metabolism; Pyruvate metabolism; Propanoate metabolism; Pantothenate and CoA biosynthesis; Terpenoid backbone biosynthesis; Sulfur metabolism
